Gut microbiome atlas model msp_0455, a genome-scale metabolic model of Candidatus Gastranaerophilales sp1 (metagenomic species pangenome msp_0455): subsystems with one or two reactions
The model file names no subsystems; reactions are grouped by the subsystem or pathway that their identifiers have in BiGG, VMH, KEGG or MetaCyc, so a group may be only a fragment of its pathway.

1. Pyrophosphate phosphohydrolase, EC 3.6.1.1
   H2O + PPi => 2 Phosphate + 2 H+  (cytosol)
Subsystem: (aminomethyl)phosphonate degradation

1. pyruvate:NAD+ 2-oxidoreductase (CoA-acetylating), EC 1.2.4.1, 1.8.1.4, 2.3.1.12, 1.2.1.51
   NAD + CoA + Pyruvate => NADH + CO2 + Acetyl-CoA  (cytosol)
Subsystem: pyruvate fermentation to acetate and lactate I

1. Pyruvate carboxy-lyase, EC 4.1.1.1
   Pyruvate + H+ => CO2 + Acetaldehyde  (cytosol)
Subsystem: pyruvate fermentation to ethanol II

1. Acetyl-CoA:orthophosphate acetyltransferase, EC 2.3.1.8
   Phosphate + Acetyl-CoA + H+ <=> CoA + Acetylphosphate  (cytosol)
2. rxn01758
   H2O + NAD + 3-Sulfinoalanine => NADH + H+ + L-Cysteate  (cytosol)
Subsystem: Taurine and hypotaurine metabolism

1. Superoxide:superoxide oxidoreductase, EC 1.15.1.1
   2 O2- => O2 + H2O2  (cytosol)
Subsystem: superoxide radicals degradation

1. D-Glucose-1-phosphate phosphohydrolase, EC 3.1.3.10
   H2O + Glucose-1-phosphate => Phosphate + D-Glucose + H+  (cytosol)
Subsystem: glucose and glucose-1-phosphate degradation

1. GTP 7,8-8,9-dihydrolase, EC 3.5.4.16
   H2O + GTP => Formate + H+ + 7,8-Dihydroneopterin 3'-triphosphate  (cytosol)
Subsystem: superpathway of chorismate metabolism

1. O-Acetyl-L-homoserine acetate-lyase (adding methanethiol), EC 2.5.1.49, 4.2.99.10
   MTTL + O-Acetyl-L-homoserine => Acetate + L-Methionine + H+  (cytosol)
Subsystem: S-methyl-5-thio-alpha-D-ribose 1-phosphate degradation II

1. (R)-3-Hydroxybutanoate:NAD+ oxidoreductase, EC 1.1.1.30
   NAD + (R)-3-Hydroxybutanoate <=> NADH + H+ + Acetoacetate  (cytosol)
2. (S)-3-Hydroxy-3-methylglutaryl-CoA acetoacetyl-CoA-lyase, EC 2.3.3.10, 4.1.3.5
   H2O + Acetyl-CoA + Acetoacetyl-CoA => CoA + H+ + HMG-CoA  (cytosol)
Subsystem: Synthesis and degradation of ketone bodies

1. D-Arabinose-5-phosphate ketol-isomerase, EC 5.3.1.13
   D-Arabinose5-phosphate <=> D-Ribulose5-phosphate  (cytosol)
Subsystem: superpathway of (Kdo)2-lipid A biosynthesis

1. UDP galactose:undecaprenyl-phosphate galactose phosphotransferase, EC 2.7.8.6
   UDP-galactose + Undecaprenylphosphate <=> UMP + alpha-D-Galactosyl-diphosphoundecaprenol  (cytosol)
Subsystem: succinoglycan biosynthesis

1. ATP:Sedoheptulose 7-phosphate 1-phosphotransferase, EC 2.7.1.11
   ATP + Sedoheptulose7-phosphate => ADP + Sedoheptulose 1,7-bisphosphate  (cytosol)
Subsystem: sedoheptulose bisphosphate bypass

1. L-Aspartate-4-semialdehyde hydro-lyase (adding pyruvate and, EC 4.2.1.52
   Pyruvate + L-Aspartate4-semialdehyde => 2 H2O + H+ + Dihydrodipicolinate  (cytosol)
Subsystem: L-lysine biosynthesis I

1. CTP:choline-phosphate cytidylyltransferase, EC 2.7.7.15
   CTP + H+ + 2-Trimethylaminoethylphosphonate <=> PPi + CMP-2-trimethylaminoethylphosphonate  (cytosol)
Subsystem: Phosphonate and phosphinate metabolism

1. pseudotropine:NADP+ 3-oxidoreductase, EC 1.1.1.206, 1.1.1.236
   NADPH + H+ + Tropinone => NADP + Tropine  (cytosol)
Subsystem: Tropane, piperidine and pyridine alkaloid biosynthesis

1. D-Glucuronolactone:NAD+ oxidoreductase, EC 1.2.1.3
   2 H2O + NAD + Glucurone => NADH + 3 H+ + D-Glucarate  (cytosol)
2. rxn07486, EC 2.7.1.69
   L-Ascorbate + H+ + Protein N-pros-phosphohistidine => Protein histidine + L-Ascorbate 6-phosphate  (cytosol)
Subsystem: Ascorbate and aldarate metabolism

1. 4-Carboxymuconolactone carboxy-lyase, EC 4.1.1.44
   H+ + 4-Carboxymuconolactone <=> CO2 + 3-oxoadipate-enol-lactone  (cytosol)
Subsystem: Benzoate degradation

1. O3-Acetyl-L-serine acetate-lyase (adding hydrogen sulfide), EC 2.5.1.47
   O-Acetyl-L-serine + Selenide <=> Acetate + H+ + Selenocysteine  (cytosol)
Subsystem: superpathway of seleno-compound metabolism

1. dTDP-4-amino-4,6-dideoxy-D-galactose:2-oxoglutarate aminotransferase, EC 2.6.1.59, 2.6.1.33
   2-Oxoglutarate + dTDP-4-amino-4,6-dideoxy-D-galactose => L-Glutamate + dTDP-4-oxo-6-deoxy-D-glucose  (cytosol)
2. UDP-N-acetylglucosamine:undecaprenylphosphate N-acetylglucosamine -1-phosphate transferase, EC 2.7.8.33
   UDP-N-acetylglucosamine + Undecaprenylphosphate <=> UMP + Undecaprenyl diphospho N-acetyl-glucosamine  (cytosol)
Subsystem: enterobacterial common antigen biosynthesis

1. 3-Ketolactose galactohydrolase, EC 3.2.1.23
   H2O + 3-Ketolactose => beta-D-Glucose + 3-Keto-beta-D-galactose  (cytosol)
Subsystem: lactose degradation II

1. 3,4-Dihydroxyphenylethyleneglycol:NAD+ oxidoreductase, EC 1.1.1.1
   NADH + H+ + 3,4-Dihydroxymandelaldehyde => NAD + 3,4-Dihydroxyphenylethyleneglycol  (cytosol)
Subsystem: Tyrosine metabolism

1. Chloroacetic acid halidohydrolase, EC 3.8.1.2, 3.8.1.3
   H2O + Chloroacetic acid <=> H+ + Cl- + Glycolate  (cytosol)
Subsystem: Chlorocyclohexane and chlorobenzene degradation

1. AMID5, EC 3.5.1.4
   H2O + Acrylamide => NH3 + Acrylate  (cytosol)
Subsystem: Styrene degradation

1. UDP-N-acetyl-D-mannosamine:N-acetyl-beta-D-, EC 2.4.1.187
   UDP-N-acetyl-D-mannosamine + Undecaprenyl diphospho N-acetyl-glucosamine <=> UDP + N-Acetyl-beta-D-mannosaminyl-1,4-N-acetyl-D- glucosaminyldiphosphoundecaprenol  (cytosol)
Subsystem: poly(ribitol phosphate) wall teichoic acid biosynthesis I (B. subtilis)

1. Acylamide aminohydrolase, EC 3.5.1.4
   H2O + Benzamide => NH3 + Benzoate  (cytosol)
2. 3-hydroxy-5-oxohexanoyl-CoA:acetate CoA-transferase, EC 2.8.3.8
   Acetyl-CoA + 3-Hydroxy-5-oxohexanoate <=> Acetate + 3-Hydroxy-5-oxohexanoyl-CoA  (cytosol)
Subsystem: Aminobenzoate degradation

1. FMNH2:NAD+ oxidoreductase, EC 1.5.1.29
   NADH + FMN + H+ => NAD + FMNH2  (cytosol)
2. FMNH2:NADP+ oxidoreductase, EC 1.5.1.29
   NADPH + FMN + H+ => NADP + FMNH2  (cytosol)
Subsystem: Butirosin and neomycin biosynthesis

1. Aldehyde:NAD+ oxidoreductase, EC 1.2.1.3
   H2O + NAD + Perillaldehyde => NADH + 2 H+ + Perillic acid  (cytosol)
Subsystem: Limonene and pinene degradation

1. S-adenosyl-L-methionine:caffeoyl-CoA 3-O-methyltransferase, EC 2.1.1.104
   S-Adenosyl-L-methionine + 5-Hydroxyferuloyl-CoA <=> S-Adenosyl-homocysteine + H+ + Sinapoyl-CoA  (cytosol)
Subsystem: Phenylpropanoid biosynthesis

1. sedoheptulose-7-phosphate:D-glyceraldehyde-3-phosphate, EC 2.2.1.1
   ribose-5-phosphate + Aminofructose 6-phosphate => Sedoheptulose7-phosphate + Iminoerythrose 4-phosphate  (cytosol)
Subsystem: Biosynthesis of ansamycins

1. alcohol:NAD+ oxidoreductase, EC 1.1.1.1
   NADH + H+ + 1-Naphthaldehyde => NAD + 1-Naphthalenemethanol  (cytosol)
2. alcohol:NAD+ oxidoreductase, EC 1.1.1.1
   NADH + H+ + 2-Naphthaldehyde => NAD + (2-Naphthyl)methanol  (cytosol)
Subsystem: Naphthalene degradation

1. rxn04865, EC 1.1.1.271
   GDP-4-dehydro-D-rhamnose <=> GDP-4-keto-6-L-deoxygalactose  (cytosol)
Subsystem: colanic acid building blocks biosynthesis

1. rxn05118, EC 2.6.1.82
   4-Aminobutanal => H2O + 1-Pyrroline  (cytosol)
Subsystem: superpathway of L-arginine and L-ornithine degradation

1. fatty-acid--CoA ligase (tetradecanoate), EC 6.2.1.3
   ATP + CoA + H+ + Myristic acid => PPi + AMP + Myristoyl-CoA  (cytosol)
Subsystem: long-chain fatty acid activation

1. primary_alcohol:NAD+ oxidoreductase, EC 1.1.1.1, 1.1.1.71
   NADH + H+ + RCHO => NAD + 1-Alcohol  (cytosol)
2. Rubredoxin:NAD+ oxidoreductase, EC 1.18.1.1, 1.18.1.4
   NAD + Reduced rubredoxin <=> NADH + H+ + Oxidized rubredoxin  (cytosol)
Subsystem: Fatty Acid Degradation

1. Hydrogen:NAD+ oxidoreductase, EC 1.12.1.2
   NAD + H2 => NADH + H+  (cytosol)
Subsystem: hydrogen oxidation II (aerobic, NAD)

1. GDPmannose:dolichyl-phosphate O-beta-D-mannosyltransferase, EC 2.4.1.83
   GDP-mannose + Dolichyl phosphate <=> GDP + Dolichyl phosphate D-mannose  (cytosol)
Subsystem: N-Glycan biosynthesis

1. N-Acetyl-D-galactosaminyl-(N-acetylneuraminyl)-D-galactosyl-D-, EC 3.2.1.52
   H2O + GM2 => N-Acetyl-D-chondrosamine + GM3  (cytosol)
Subsystem: Glycosphingolipid biosynthesis - ganglio series

1. Penicillin hydrolase, EC 3.5.2.6
   H2O + Penam => H+ + Penicilloic acid  (cytosol)
Subsystem: Penicillin and cephalosporin biosynthesis

1. hydrogen:NADP+ oxidoreductase, EC 1.12.1.2
   NADP + H2 => NADPH + H+  (cytosol)
Subsystem: hydrogen oxidation III (anaerobic, NADP)

1. rxn07456, EC 6.3.5.5
   2 ATP + NH3 + H2CO3 => 2 ADP + Phosphate + H+ + Carbamoylphosphate  (cytosol)
Subsystem: UREA CYCLE

1. D-Ala-D-Ala dipeptidase, EC 3.4.13.22, 3.4.17.14
   H2O + Ala-Ala <=> 2 D-Alanine  (cytosol)
Subsystem: vancomycin resistance I

1. rxn07573, EC 1.1.1.-
   NADPH + H+ + 3-Oxostearoyl-CoA => NADP + 3-Hydroxystearoyl-CoA  (cytosol)
Subsystem: Biosynthesis of unsaturated fatty acids

1. 2-Oxogluterate dehydrogenase, EC 1.2.4.2, 1.8.1.4, 2.3.1.61
   NAD + CoA + 2-Oxoglutarate => NADH + CO2 + Succinyl-CoA  (cytosol)
Subsystem: superpathway of cytosolic glycolysis (plants), pyruvate dehydrogenase and TCA cycle

1. enoyl-[acyl-carrier-protein] reductase (NADH) (n-C16:0), EC 1.3.1.9
   NADH + H+ + (2E)-Hexadecenoyl-[acp] => NAD + Palmitoyl-ACP  (cytosol)
Subsystem: superpathway of fatty acid biosynthesis II (plant)

1. enoyl-[acyl-carrier-protein] reductase (NADPH) (n-C16:0), EC 1.3.1.10
   NADPH + H+ + (2E)-Hexadecenoyl-[acp] => NADP + Palmitoyl-ACP  (cytosol)
Subsystem: palmitate biosynthesis I (animals and fungi)

1. ketol-acid reductoisomerase (2-Acetolactate), EC 1.1.1.86
   NADPH + H+ + 2-Aceto-2-hydroxybutanoate => NADP + 2,3-Dihydroxy-3-methylvalerate  (cytosol)
Subsystem: superpathway of branched chain amino acid biosynthesis

1. Spermidine acetyltransferase, EC 2.3.1.57
   Acetyl-CoA + Spermidine => CoA + H+ + N1-Acetylspermidine  (cytosol)
Subsystem: spermine and spermidine degradation I

1. stearoyl-glycerol-3-phosphate O-acyltransferase, EC 2.3.1.15
   Glycerol-3-phosphate + strcoa => CoA + 1-octadecanoyl-sn-glycerol 3-phosphate  (cytosol)
Subsystem: superpathway of phospholipid biosynthesis I (bacteria)

1. Monoethylglycinexylidide amidohydrolase, EC 3.1.1.1
   H2O + Monoethylglycinexylidide <=> H+ + 2,6-DMA + N-Ethylglycine  (cytosol)
Subsystem: Drug metabolism - cytochrome P450

1. rxn12147, EC 3.7.1.-, 3.7.1.22
   H2O + DKDI => H+ + 5-Deoxy glucuronic acid  (cytosol)
Subsystem: Inositol phosphate metabolism

1. S-sulfanylglutathione:oxygen oxidoreductase, EC 1.13.11.18
   H2O + O2 + S-Sulfanylglutathione => GSH + Sulfite  (cytosol)
Subsystem: sulfide oxidation III (persulfide dioxygenase)

1. 2-dehydro-L-idonate:NADP+ 5-oxidoreductase, EC 1.1.1.274
   NADP + L-Sorbosonate <=> NADPH + H+ + 2,5-diketo-D-gluconate  (cytosol)
Subsystem: ketogluconate metabolism

1. ATP synthase (four protons for one ATP) (periplasm), EC 3.6.3.14, 7.1.2.2
   ADP [cytosol] + Phosphate [cytosol] + 4 H+ [extracellularC] => H2O [cytosol] + ATP [cytosol] + 3 H+ [cytosol]
Subsystem: ATP biosynthesis

1. 4-Methyl-2-oxopentanoate:NAD+ oxidoreductase, EC 1.2.1.25
   ADP + Phosphate + Isovaleryl-CoA => ATP + CoA + Isovaleric acid  (cytosol)
Subsystem: L-leucine degradation I